EMBL GEMs Veillonella parvula DSM 2008: Nucleotide Salvage Pathway
Organism: Veillonella parvula DSM 2008
83 reactions and 36 genes.
The model file names no subsystems; reactions are grouped by the subsystem or pathway that their identifiers have in BiGG, VMH, KEGG or MetaCyc, so a group may be only a fragment of its pathway.

- Adenine + H+ + H2O -> Hypoxanthine + Ammonium in the cytosol. Adenine deaminase (EC 3.5.4.2), encoded by ade [WP_012864249_1].
- H2O + Hypoxanthine + NAD+ -> H+ + NADH + Xanthine in the cytosol. Hypoxanthine dehydrogenase (EC 1.17.1.4), encoded by CKV63_RS01425 [WP_004693892_1] or CKV63_RS01450 [WP_012863864_1].
- Phosphate + Xanthosine <-> Alpha-D-Ribose 1-phosphate + Xanthine in the cytosol. Purine-nucleoside phosphorylase (Xanthosine) (EC 2.4.2.1), no gene assigned.
- Inosine + Phosphate <-> Hypoxanthine + Alpha-D-Ribose 1-phosphate in the cytosol. Purine-nucleoside phosphorylase (Inosine) (EC 2.4.2.15), no gene assigned.
- Hypoxanthine + 5-Phospho-alpha-D-ribose 1-diphosphate -> IMP + Diphosphate in the cytosol. Hypoxanthine phosphoribosyltransferase (Hypoxanthine) (EC 2.4.2.8), encoded by hpt [WP_012864042_1].
- H2O + IMP -> Inosine + Phosphate in the cytosol. 5'-nucleotidase (IMP) (EC 3.1.3.5), encoded by surE [WP_012864464_1].
- Deoxyinosine + Phosphate <-> 2-Deoxy-D-ribose 1-phosphate + Hypoxanthine in the cytosol. Purine-nucleoside phosphorylase (Deoxyinosine) (EC 2.4.2.4), no gene assigned.
- Deoxyuridine + Phosphate <-> 2-Deoxy-D-ribose 1-phosphate + Uracil in the cytosol. Deoxyuridine phosphorylase (EC 2.4.2.4), encoded by CKV63_RS02050 [WP_012863966_1].
- Phosphate + Thymidine <-> 2-Deoxy-D-ribose 1-phosphate + Thymine in the cytosol. Thymidine phosphorylase (EC 2.4.2.4), encoded by CKV63_RS02050 [WP_012863966_1].
- Phosphate + Uridine <-> Alpha-D-Ribose 1-phosphate + Uracil in the cytosol. Pyrimidine-nucleoside phosphorylase (uracil) (EC 2.4.2.3), encoded by CKV63_RS02050 [WP_012863966_1].
- 5-Phospho-alpha-D-ribose 1-diphosphate + Uracil -> Diphosphate + UMP in the cytosol. Uracil phosphoribosyltransferase (EC 2.4.2.9), encoded by upp [WP_004696164_1] or pyrR [WP_012864597_1].
- H2O + UMP -> Phosphate + Uridine in the cytosol. 5'-nucleotidase (UMP) (EC 3.1.3.5), encoded by surE [WP_012864464_1].
- ATP + UMP <-> ADP + UDP in the cytosol. UMP kinase (EC 2.7.4.4), encoded by pyrH [WP_008713845_1] or cmk [WP_012864296_1].
- H2O + NAD+ + Xanthine -> H+ + NADH + Urate in the cytosol. Xanthine dehydrogenase (EC 1.17.1.4), encoded by CKV63_RS01425 [WP_004693892_1] or CKV63_RS01450 [WP_012863864_1].
- 5-Phospho-alpha-D-ribose 1-diphosphate + Xanthine -> Diphosphate + Xanthosine 5'-phosphate in the cytosol. Xanthine phosphoribosyltransferase (EC 2.4.2.8), encoded by CKV63_RS01815 [WP_004693737_1].
- H2O + Xanthosine 5'-phosphate -> Phosphate + Xanthosine in the cytosol. 5'-nucleotidase (XMP) (EC 3.1.3.5), encoded by surE [WP_012864464_1].
- AMP + ATP <-> 2 ADP in the cytosol. Adenylate kinase (EC 2.7.4.3), encoded by CKV63_RS07575 [WP_004695145_1].
- AMP + GTP <-> ADP + GDP in the cytosol. Adentylate kinase (GTP) (EC 2.7.4.4), encoded by CKV63_RS07575 [WP_004695145_1].
- 2 ATP + H+ -> P1,P4-Bis(5'-adenosyl) tetraphosphate + Diphosphate in the cytosol. Ap4A synthetase (EC 2.7.7), encoded by lysS [WP_012864048_1].
- P1,P4-Bis(5'-adenosyl) tetraphosphate + H2O -> 2 ADP + 2 H+ in the cytosol. Ap4A hydrolase (EC 3.6.1.41), no gene assigned.
- ATP + H+ + H2O -> ITP + Ammonium in the cytosol. ATP amine hydrolysis (spontaneous) (EC 3.5.4.18), spontaneous (no gene).
- AMP + ITP <-> ADP + IDP in the cytosol. Adentylate kinase (ITP), encoded by CKV63_RS07575 [WP_004695145_1].
- H2O + ITP -> H+ + IDP + Phosphate in the cytosol. Nucleoside-triphosphatase (ITP) (EC 3.6.1.5), encoded by rsgA [WP_012864314_1].
- H2O + ITP -> H+ + IMP + Diphosphate in the cytosol. Nucleoside triphosphate pyrophosphorylase (itp) (EC 3.6.1.8), encoded by CKV63_RS02195 [WP_012863989_1] or mazG [WP_012864683_1].
- Cytosine + H+ + H2O -> Ammonium + Uracil in the cytosol. Cytosine deaminase (EC 3.5.4.1), encoded by tadA [WP_004693623_1].
- ATP + CMP <-> ADP + CDP in the cytosol. Cytidylate kinase (CMP) (EC 2.7.4.25), encoded by cmk [WP_012864296_1].
- ATP + CDP <-> ADP + CTP in the cytosol. Nucleoside-diphosphate kinase (ATP:CDP) (EC 2.7.4.6), encoded by ndk [WP_012864345_1].
- CTP + H2O -> CDP + H+ + Phosphate in the cytosol. Nucleoside-triphosphatase (CTP) (EC 3.6.1.5), encoded by rsgA [WP_012864314_1].
- CDP + Reduced thioredoxin -> DCDP + H2O + Oxidized thioredoxin in the cytosol. Ribonucleoside-diphosphate reductase (CDP) (EC 1.17.4.1), encoded by trxA [WP_004696229_1] or (CKV63_RS08280 [WP_008602308_1] and CKV63_RS08275 [WP_012864842_1]).
- ATP + DCMP <-> ADP + DCDP in the cytosol. Cytidylate kinase (dCMP) (EC 2.7.4.25), encoded by cmk [WP_012864296_1].
- ATP + DCDP <-> ADP + DCTP in the cytosol. Nucleoside-diphosphate kinase (ATP:dCDP) (EC 2.7.4.6), encoded by ndk [WP_012864345_1].
- DCTP + H2O -> DCMP + H+ + Diphosphate in the cytosol. Nucleoside triphosphate pyrophosphorylase (dctp) (EC 3.6.1.65), encoded by mazG [WP_012864683_1].
- DCMP + H2O -> Deoxycytidine + Phosphate in the cytosol. 5'-nucleotidase (dCMP) (EC 3.1.3.89), encoded by surE [WP_012864464_1] or yfbR [WP_042466674_1].
- Deoxycytidine + H+ + H2O -> Deoxyuridine + Ammonium in the cytosol. Deoxycytidine deaminase (EC 3.5.4.5), encoded by CKV63_RS02055 [WP_012863967_1].
- CTP + H2O -> CMP + H+ + Diphosphate in the cytosol. Nucleoside triphosphate pyrophosphorylase (ctp) (EC 3.6.1.8), encoded by mazG [WP_012864683_1].
- CTP + Reduced thioredoxin -> DCTP + H2O + Oxidized thioredoxin in the cytosol. Ribonucleoside triphosphate reductase  CTP (EC 1.17.4.2), encoded by nrdD [WP_012864185_1].
- 2 GTP -> 2 Diphosphate + Cyclic diguanosine monophosphate in the cytosol. Diguanylate cyclase, encoded by CKV63_RS02000 [WP_004693664_1] or CKV63_RS05660 [WP_004696208_1] or CKV63_RS03900 [WP_004697183_1] or CKV63_RS08790 [WP_012864914_1].
- GTP + H+ + H2O -> Ammonium + XTP in the cytosol. GTP amine hydrolysis (spontaneous), spontaneous (no gene).
- H2O + XTP -> H+ + Diphosphate + Xanthosine 5'-phosphate in the cytosol. Nucleoside triphosphate pyrophosphorylase (xtp) (EC 3.6.1.66), encoded by CKV63_RS02195 [WP_012863989_1].
- Guanine + H+ + H2O -> Ammonium + Xanthine in the cytosol. Guanine deaminase (EC 3.5.4.3), encoded by guaD [WP_012864050_1].
- Guanine + 5-Phospho-alpha-D-ribose 1-diphosphate -> GMP + Diphosphate in the cytosol. Guanine phosphoribosyltransferase (EC 2.4.2.8), encoded by hpt [WP_012864042_1].
- ATP + GMP <-> ADP + GDP in the cytosol. Guanylate kinase (GMP:ATP) (EC 2.7.4.8), encoded by gmk [WP_012864305_1].
- GMP + H2O -> Guanosine + Phosphate in the cytosol. 5'-nucleotidase (GMP) (EC 3.1.3.5), encoded by surE [WP_012864464_1].
- ATP + Guanosine -> ADP + GMP + H+ in the cytosol. Guanosine kinase (EC 2.7.1.73), no gene assigned.
- H2O + 5-Phosphoguanylyl(3->5)guanosine -> 2 GMP + H+ in the cytosol. Linear diguanylate phosphodiesterase, no gene assigned.
- ATP + GDP <-> ADP + GTP in the cytosol. Nucleoside-diphosphate kinase (ATP:GDP) (EC 2.7.4.6), encoded by ndk [WP_012864345_1].
- ATP + UDP <-> ADP + UTP in the cytosol. Nucleoside-diphosphate kinase (ATP:UDP) (EC 2.7.4.6), encoded by ndk [WP_012864345_1].
- H2O + UTP -> H+ + Diphosphate + UMP in the cytosol. Nucleoside triphosphate pyrophosphorylase (utp) (EC 3.6.1.8), encoded by mazG [WP_012864683_1].
- Reduced thioredoxin + UTP -> DUTP + H2O + Oxidized thioredoxin in the cytosol. Ribonucleoside triphosphate reductase  UTP (EC 1.17.4.2), encoded by nrdD [WP_012864185_1].
- DUTP + H2O -> DUMP + H+ + Diphosphate in the cytosol. DUTP diphosphatase (EC 3.6.1.23), encoded by dut [WP_012864244_1] or mazG [WP_012864683_1].
- DUMP + H2O -> Deoxyuridine + Phosphate in the cytosol. 5'-nucleotidase (dUMP) (EC 3.1.3.89), encoded by surE [WP_012864464_1] or yfbR [WP_042466674_1].
- DUMP + 5,10-Methylenetetrahydrofolate -> 7,8-Dihydrofolate + DTMP in the cytosol. Thymidylate synthase (EC 2.1.1.45), encoded by CKV63_RS07100 [WP_012864704_1].
- ATP + DTMP <-> ADP + DTDP in the cytosol. DTMP kinase (EC 2.7.4.9), encoded by CKV63_RS03115 [WP_012864128_1].
- ATP + DTDP <-> ADP + DTTP in the cytosol. Nucleoside-diphosphate kinase (ATP:dTDP) (EC 2.7.4.6), encoded by ndk [WP_012864345_1].
- DTTP + H2O -> DTMP + H+ + Diphosphate in the cytosol. Nucleoside triphosphate pyrophosphorylase (dttp) (EC 3.6.1.19), encoded by mazG [WP_012864683_1].
- DTMP + H2O -> Phosphate + Thymidine in the cytosol. 5'-nucleotidase (dTMP) (EC 3.1.3.89), encoded by surE [WP_012864464_1] or yfbR [WP_042466674_1].
- ATP + DUMP <-> ADP + DUDP in the cytosol. Uridylate kinase (dUMP) (EC 2.7.4.9), encoded by pyrH [WP_008713845_1] or cmk [WP_012864296_1].
- ATP + DUDP <-> ADP + DUTP in the cytosol. Nucleoside-diphosphate kinase (ATP:dUDP) (EC 2.7.4.6), encoded by ndk [WP_012864345_1].
- ATP + H+ + Nicotinate D-ribonucleotide <-> Deamino-NAD+ + Diphosphate in the cytosol. Nicotinate-nucleotide adenylyltransferase (EC 2.7.7.18), encoded by nadD [WP_012864285_1].
- CMP + H2O -> Cytidine + Phosphate in the cytosol. 5'-nucleotidase (CMP) (EC 3.1.3.91), encoded by surE [WP_012864464_1].
- Cytidine + H+ + H2O -> Ammonium + Uridine in the cytosol. Cytidine deaminase (EC 3.5.4.5), encoded by CKV63_RS02055 [WP_012863967_1].
- AMP + H2O -> Adenosine + Phosphate in the cytosol. 5'-nucleotidase (AMP) (EC 3.1.3.5), encoded by surE [WP_012864464_1].
- Adenosine + ATP -> ADP + AMP + H+ in the cytosol. Adenosine kinase (EC 2.7.1.74), encoded by CKV63_RS07575 [WP_004695145_1].
- GTP + H2O -> GDP + H+ + Phosphate in the cytosol. Nucleoside-triphosphatase (GTP) (EC 3.6.5.6), encoded by rsgA [WP_012864314_1].
- GTP + H2O -> GMP + H+ + Diphosphate in the cytosol. Nucleoside triphosphate pyrophosphorylase (gtp) (EC 3.6.1.8), encoded by mazG [WP_012864683_1].
- ATP + H2O -> AMP + H+ + Diphosphate in the cytosol. Nucleoside triphosphate pyrophosphorylase (atp) (EC 3.6.1.8), encoded by mazG [WP_012864683_1].
- ADP + Reduced thioredoxin -> DADP + H2O + Oxidized thioredoxin in the cytosol. Ribonucleoside-diphosphate reductase (ADP) (EC 1.17.4.1), encoded by trxA [WP_004696229_1] or (CKV63_RS08280 [WP_008602308_1] and CKV63_RS08275 [WP_012864842_1]).
- ATP + DAMP <-> ADP + DADP in the cytosol. Deoxyadenylate kinase (EC 2.7.4.3), encoded by CKV63_RS07575 [WP_004695145_1] or CKV63_RS07840 [WP_012864775_1].
- ATP + DADP <-> ADP + DATP in the cytosol. Nucleoside-diphosphate kinase (ATP:dADP) (EC 2.7.4.6), encoded by ndk [WP_012864345_1].
- DATP + H+ + H2O -> DITP + Ammonium in the cytosol. DATP amine hydrolysis (spontaneous), spontaneous (no gene).
- DITP + H2O -> DIMP + H+ + Diphosphate in the cytosol. Nucleoside triphosphate pyrophosphorylase (ditp) (EC 3.6.1.66), encoded by CKV63_RS02195 [WP_012863989_1] or mazG [WP_012864683_1].
- DIMP + H2O -> Deoxyinosine + Phosphate in the cytosol. 5'-nucleotidase (dIMP), encoded by yfbR [WP_042466674_1].
- DATP + H2O -> DAMP + H+ + Diphosphate in the cytosol. Nucleoside triphosphate pyrophosphorylase (datp) (EC 3.6.1.19), encoded by mazG [WP_012864683_1].
- DAMP + H2O -> Deoxyadenosine + Phosphate in the cytosol. 5'-nucleotidase (dAMP) (EC 3.1.3.89), encoded by surE [WP_012864464_1] or yfbR [WP_042466674_1].
- GDP + Reduced thioredoxin -> DGDP + H2O + Oxidized thioredoxin in the cytosol. Ribonucleoside-diphosphate reductase (GDP) (EC 1.17.4.1), encoded by trxA [WP_004696229_1] or (CKV63_RS08280 [WP_008602308_1] and CKV63_RS08275 [WP_012864842_1]).
- ATP + DGMP <-> ADP + DGDP in the cytosol. Deoxyguanylate kinase (dGMP:ATP) (EC 2.7.4.8), encoded by gmk [WP_012864305_1].
- ATP + DGDP <-> ADP + DGTP in the cytosol. Nucleoside-diphosphate kinase (ATP:dGDP) (EC 2.7.4.6), encoded by ndk [WP_012864345_1].
- DGTP + H2O -> DGMP + H+ + Diphosphate in the cytosol. Nucleoside triphosphate pyrophosphorylase (dgtp) (EC 3.6.1.19), encoded by mazG [WP_012864683_1].
- DGMP + H2O -> Deoxyguanosine + Phosphate in the cytosol. 5'-nucleotidase (dGMP) (EC 3.1.3.89), encoded by surE [WP_012864464_1] or yfbR [WP_042466674_1].
- DGTP + H2O -> Deoxyguanosine + Inorganic triphosphate in the cytosol. Nucleoside triphosphate tripolyhydrolase (EC 3.1.5.1), encoded by CKV63_RS05390 [WP_012864469_1].
- Reduced thioredoxin + UDP -> DUDP + H2O + Oxidized thioredoxin in the cytosol. Ribonucleoside-diphosphate reductase (UDP) (EC 1.17.4.1), encoded by trxA [WP_004696229_1] or (CKV63_RS08280 [WP_008602308_1] and CKV63_RS08275 [WP_012864842_1]).
- ATP + Reduced thioredoxin -> DATP + H2O + Oxidized thioredoxin in the cytosol. Ribonucleoside triphosphate reductase  ATP (EC 1.17.4.2), encoded by nrdD [WP_012864185_1].
- GTP + Reduced thioredoxin -> DGTP + H2O + Oxidized thioredoxin in the cytosol. Ribonucleoside triphosphate reductase  GTP (EC 1.17.4.2), encoded by nrdD [WP_012864185_1].

Genes: ade, CKV63_RS07575, lysS, tadA, CKV63_RS02055, cmk, CKV63_RS07840, gmk, CKV63_RS02000, CKV63_RS05660, CKV63_RS03900, CKV63_RS08790, CKV63_RS03115, CKV63_RS02050, dut, mazG, guaD, hpt, CKV63_RS01425, CKV63_RS01450, ndk, nadD, surE, yfbR, rsgA, CKV63_RS02195, CKV63_RS05390, trxA, CKV63_RS08280, CKV63_RS08275, nrdD, CKV63_RS07100, pyrH, upp, pyrR, CKV63_RS01815